Sulfur metabolism in Escherichia coli O83:H1 (strain NRG 857C / AIEC)
Subsystem of Path2Models BMID000000142659, a genome-scale metabolic model of Escherichia coli O83:H1 (strain NRG 857C / AIEC). It holds 16 reactions and 27 genes.
The model assigns no subsystems; reactions are grouped by the KEGG pathway of their KEGG reaction, so a group may be only a fragment of its pathway. Arrows are two-way because the pipeline did not curate directions.

reaction | equation | compartment | EC | gene rule | PMID
MNXR30965_i: O3-acetyl-L-serine:hydrogen-sulfide 2-amino-2-carboxyethyltransferase | acetate + L-cysteine zwitterion <-> O-acetyl-L-serine zwitterion + hydrogen sulfide | intracellular | 2.5.1.47, 2.5.1.49, 2.5.1.65, 4.2.99.8 | NRG857_12105 or NRG857_12135 or MetaCyc_GI9V_2452_MONOMER or MetaCyc_GI9V_2458_MONOMER | -
MNXR4808_i: acetyl-CoA:L-serine O-acetyltransferase | CoA + O-acetyl-L-serine zwitterion <-> acetyl-CoA(4-) + L-serine | intracellular | 2.3.1.30 | NRG857_17945 or MetaCyc_GI9V_3637_MONOMER | -
MNXR32404_i: O4-succinyl-L-homoserine:hydrogen sulfide S-(3-amino-3-carboxypropyl)transferase | O-succinyl-L-homoserinate(1-) + hydrogen sulfide <-> homocysteine zwitterion + succinate(2-) | intracellular | 2.5.1.-, 2.5.1.48, 4.2.99.9 | NRG857_19665 | -
MNXR4987_i: Taurine, 2-oxoglutarate:O2 oxidoreductase (sulfite-forming) | CO(2) + ammonioacetaldehyde + succinate(2-) + HSO(3)(-) <-> 2-oxoglutarate + taurine + dioxygen | intracellular | 1.14.11.17 | NRG857_01730 or MetaCyc_GI9V_353_MONOMER | -
MNXR60372_i: alkanesulfonate, reduced-FMN:oxygen oxidoreductase | 2 H(+) + H2O + aldehyde + flavin mononucleotide + HSO(3)(-) <-> FMNH2 + dioxygen + an alkanesulfonate | intracellular | 1.14.14.5 | MetaCyc_GI9V_875_MONOMER | -
MNXR32737_i: hydrogen-sulfide:NADP+ oxidoreductase | 3 H2O + 3 NADP(+) + hydrogen sulfide <-> 3 H(+) + 3 NADPH + HSO(3)(-) | intracellular | 1.8.1.2, 1.8.2.2 | NRG857_13510 or NRG857_13515 or MetaCyc_GI9V_2738_MONOMER or MetaCyc_GI9V_2739_MONOMER | -
MNXR4102_i: adenosine 3',5'-bisphosphate,sulfite:oxidized-thioredoxin oxidoreductase (3'-phosphoadenosine-5'-phosphosulfate -forming) | H(+) + thioredoxin disulfide + adenosine 3',5'-bisphosphate + HSO(3)(-) <-> thioredoxin + 3'-phosphoadenosine-5'-phosphosulfate | intracellular | 1.8.4.8 | NRG857_13505 or MetaCyc_GI9V_2738_MONOMER or MetaCyc_GI9V_2739_MONOMER or MetaCyc_GI9V_2737_MONOMER | -
MNXR513_i: ATP:adenylylsulfate 3'-phosphotransferase | H(+) + 3'-phosphoadenosine-5'-phosphosulfate + ADP <-> adenosine 5'-phosphosulfate + ATP | intracellular | 2.7.1.25 | NRG857_13480 or NRG857_21455 or MetaCyc_GI9V_2732_MONOMER | -
MNXR4764_i: ATP:sulfate adenylyltransferase | H(+) + ATP + sulfate <-> diphosphate(3-) + adenosine 5'-phosphosulfate | intracellular | 2.7.7.4 | NRG857_13485 or NRG857_13490 or MetaCyc_GI9V_2733_MONOMER or MetaCyc_GI9V_2734_MONOMER | -
MNXR966_i: 3'-Phospho-5'-adenylyl sulfate 3'-phosphohydrolase | H2O + 3'-phosphoadenosine-5'-phosphosulfate <-> adenosine 5'-phosphosulfate + phosphate | intracellular | 3.1.3.7 | NRG857_21455 or NRG857_13480 | -
MNXR4859_i: ADP:sulfate adenylyltransferase | H(+) + sulfate + ADP <-> adenosine 5'-phosphosulfate + phosphate | intracellular | 2.7.7.5 | NRG857_13485 or NRG857_13490 | -
MNXR5457_i: Adenylylsulfate sulfohydrolase | H2O + adenosine 5'-phosphosulfate <-> 2 H(+) + AMP + sulfate | intracellular | 3.6.2.1 | NRG857_13485 or NRG857_13490 | -
MNXR56739_i: Hydrogen-sulfide:ferredoxin oxidoreductase | 8 H(+) + 3 reduced ferredoxin + HSO(3)(-) <-> 3 oxidized ferredoxin + 3 H2O + hydrogen sulfide | intracellular | 1.8.7.1 | NRG857_13510 or NRG857_13515 or MetaCyc_GI9V_2738_MONOMER or MetaCyc_GI9V_2739_MONOMER | -
MNXR56720_i: hydrogen-sulfide:acceptor oxidoreductase | 3 H2O + hydrogen sulfide + an oxidized electron acceptor <-> 6 H(+) + AH2 + HSO(3)(-) | intracellular | 1.8.99.1 | NRG857_13510 or NRG857_13515 or MetaCyc_GI9V_2738_MONOMER or MetaCyc_GI9V_2739_MONOMER | -
MNXR1326_i: thiosulfate:cyanide sulfurtranserase | H(+) + hydrogen cyanide + trioxidosulfanidosulfate(1-) <-> H(+) + isothiocyanic acid + HSO(3)(-) | intracellular | 2.8.1.1 | MetaCyc_GI9V_1368_MONOMER or MetaCyc_GI9V_1783_MONOMER or MetaCyc_GI9V_3437_MONOMER | -
MNXR3051_i: Succinyl-CoA:L-homoserine O-succinyltransferase | CoA + O-succinyl-L-homoserinate(1-) <-> L-homoserine zwitterion + succinyl-CoA(5-) | intracellular | 2.3.1.46 | NRG857_20005 | -

Genes: NRG857_13485, NRG857_13490, MetaCyc_GI9V_2733_MONOMER, MetaCyc_GI9V_2734_MONOMER, NRG857_13480, NRG857_21455, MetaCyc_GI9V_2732_MONOMER, NRG857_19665, NRG857_12105, NRG857_12135, MetaCyc_GI9V_2452_MONOMER, MetaCyc_GI9V_2458_MONOMER, NRG857_17945, MetaCyc_GI9V_3637_MONOMER, NRG857_20005, NRG857_01730, MetaCyc_GI9V_353_MONOMER, NRG857_13505, MetaCyc_GI9V_2738_MONOMER, MetaCyc_GI9V_2739_MONOMER, MetaCyc_GI9V_2737_MONOMER, NRG857_13510, NRG857_13515, MetaCyc_GI9V_875_MONOMER, MetaCyc_GI9V_1368_MONOMER, MetaCyc_GI9V_1783_MONOMER, MetaCyc_GI9V_3437_MONOMER